Lysine metabolism in Roseburia nov ERR2221407
Subsystem of AGORA2 Roseburia nov ERR2221407, a genome-scale metabolic model of Roseburia nov ERR2221407, version 2.01. It holds 5 reactions and 5 genes.

- LL-2,6-Diaminoheptanedioate + 2-Oxoglutarate <-> L-glutamate + Water + proton + 2,3,4,5-Tetrahydrodipicolinate in the cytosol. L,L-diaminopimelate aminotransferase (EC 2.6.1.83), encoded by ERR2221407.contigs.RAST.CDS.1225.
- LL-2,6-Diaminoheptanedioate <-> meso-2,6-Diaminoheptanedioate in the cytosol. diaminopimelate epimerase (EC 5.1.1.7), encoded by ERR2221407.contigs.RAST.CDS.2531.
- meso-2,6-Diaminoheptanedioate + proton -> Carbon dioxide + L-lysine in the cytosol. diaminopimelate decarboxylase (EC 4.1.1.20), encoded by ERR2221407.contigs.RAST.CDS.1630.
- proton + L-lysine -> 1,5-Diaminopentane + Carbon dioxide in the cytosol. lysine decarboxylase (EC 4.1.1.18), encoded by ERR2221407.contigs.RAST.CDS.3637 or ERR2221407.contigs.RAST.CDS.133.
- L-2-Amino-6-oxopimelate -> Water + proton + 2,3,4,5-Tetrahydrodipicolinate in the cytosol. L-2-Amino-6-oxopimelate conversion to 2,3,4,5-Tetrahydrodipicolinate (spontaneous), no gene assigned.

Genes: ERR2221407.contigs.RAST.CDS.1225, ERR2221407.contigs.RAST.CDS.1630, ERR2221407.contigs.RAST.CDS.2531, ERR2221407.contigs.RAST.CDS.3637, ERR2221407.contigs.RAST.CDS.133